Glutathione metabolism in Homo sapiens
Subsystem of blankName (saracardoso/Metabolic_Models), a genome-scale metabolic model of Homo sapiens. It holds 17 reactions and 33 genes.

1. MAR03933, EC 1.1.1.284
   formylglutathione + H+ + NADH <=> hydroxymethylglutathione + NAD+  (cytosol)
   Genes: ADH5
   Evidence: PMID 18288723

2. MAR03937, EC 3.1.2.12
   formylglutathione + H2O => formate + GSH + H+  (cytosol)
   Genes: ESD
   Evidence: PMID 18288723

3. MAR04116, EC 1.11.1.9, 1.11.1.15
   2 GSH + H2O2 => GSSG + 2 H2O  (cytosol)
   Genes: GPX7 or PRDX1 or PRDX6 or PRDX5 or GPX8 or PRDX3 or GPX4 or PRDX2 or GPX2 or GPX6 or GPX3 or GPX5 or GPX1
   Evidence: PMID 12427732, 2229017, 25178, 28781, 4209402, 6882790, 7437054 Closed in the default model.

4. MAR03868, EC 1.8.1.7
   GSSG + H+ + NADH => 2 GSH + NAD+  (cytosol)
   Genes: GSR
   Evidence: PMID 10781871, 12821209, 237878, 31912, 4380255, 8981046, 9621574

5. MAR04175, EC 2.3.2.2, 3.4.11.4
   GSH + H2O => cys-gly + glutamate  (cytosol)
   Genes: GGT5 or GGT1 or GGTLC2 or GGT7 or GGT2P or GGT6 or GGTLC3
   Evidence: PMID 1968061, 3511062 Closed in the default model.

6. MAR04328, EC 3.4.11.1, 3.4.11.2
   cys-gly + H2O => cysteine + glycine  (cytosol)
   Genes: LAP3 or NPEPPS or ANPEP
   Evidence: PMID 16189153, 9751082 Closed in the default model.

7. MAR04324, EC 6.3.2.2
   ATP + cysteine + glutamate => ADP + gamma-glutamyl-cysteine + H+ + Pi  (cytosol)
   Genes: GCLC and GCLM
   Evidence: PMID 10218110, 10978506

8. MAR04326, EC 6.3.2.3
   ATP + gamma-glutamyl-cysteine + glycine => ADP + GSH + H+ + Pi  (cytosol)
   Genes: GSS
   Evidence: PMID 10978506, 11080313, 2888673 Closed in the default model.

9. MAR08769, EC 2.3.2.2
   alanine [cytosol] + GSH [cytosol] => (5-L-glutamyl)-L-amino acid [extracellular] + cys-gly [extracellular]
   Genes: GGT5 or GGT1 or GGTLC2 or GGT7 or GGT2P or GGTLC1 or GGT6 Closed in the default model.

10. MAR08770, EC 2.3.2.4
   (5-L-glutamyl)-L-amino acid [extracellular] => 5-oxoproline [cytosol] + alanine [cytosol]
   Genes: GGCT or GGACT Closed in the default model.

11. MAR03889, EC 3.5.2.9
   5-oxoproline + ATP + 2 H2O => ADP + glutamate + H+ + Pi  (cytosol)
   Genes: OPLAH
   Evidence: PMID 10078874, 9516961 Closed in the default model.

12. MAR04329, EC 3.4.11.1, 3.4.11.2
   cys-gly + H2O => cysteine + glycine  (extracellular)
   Genes: LAP3 or NPEPPS or ANPEP
   Evidence: PMID 16189153, 9751082 Closed in the default model.

13. MAR04708, EC 2.3.2.4
   gamma-glutamyl-cysteine => 5-oxoproline + cysteine  (cytosol)
   Genes: GGCT or GGACT
   Evidence: PMID 6137189

14. MAR04120, EC 1.11.1.9, 1.11.1.15
   2 GSH + H2O2 => GSSG + 2 H2O  (extracellular)
   Genes: GPX7 or PRDX1 or PRDX6 or PRDX5 or GPX8 or PRDX3 or GPX4 or PRDX2 or GPX2 or GPX6 or GPX3 or GPX5 or GPX1
   Evidence: PMID 12427732, 2229017, 25178, 28781, 4209402, 6882790, 7437054

15. MAR04176, EC 2.3.2.2, 3.4.11.4
   GSH + H2O => cys-gly + glutamate  (extracellular)
   Genes: GGT5 or GGT1 or GGTLC2 or GGT7 or GGT2P or GGT6 or GGTLC3
   Evidence: PMID 1968061, 3511062

16. MAR03869, EC 1.8.1.7
   GSSG + H+ + NADH => 2 GSH + NAD+  (mitochondria)
   Genes: GSR
   Evidence: PMID 10781871, 12821209, 237878, 31912, 4380255, 8981046, 9621574

17. MAR04121, EC 1.11.1.9, 1.11.1.15
   2 GSH + H2O2 => GSSG + 2 H2O  (mitochondria)
   Genes: GPX7 or PRDX1 or PRDX6 or PRDX5 or GPX8 or PRDX3 or GPX4 or PRDX2 or GPX2 or GPX6 or GPX3 or GPX5 or GPX1
   Evidence: PMID 12427732, 2229017, 25178, 28781, 4209402, 6882790, 7437054 Closed in the default model.